AGORA2 Enterococcus faecium 9830512 2: Arginine and proline metabolism
Organism: Enterococcus faecium 9830512 2
11 reactions and 11 genes.

reaction | equation | compartment | EC | gene rule | PMID
5DOAN: 5-deoxyadenosine nuclosidase | 5-Deoxyadenosine + H2O -> 5-deoxyribose + Adenine | cytosol | - | - | -
ARGDA: Arginine deiminase | L-arginine + H2O -> L-citrulline + Ammonium | cytosol | 3.5.3.6 | SGK_RS10650 | -
CBMKr: Carbamate kinase | ATP + CO2 + Ammonium <-> ADP + Carbamoyl phosphate + 2 H+ | cytosol | 2.7.2.2 | SGK_RS10660 | -
EHGLAT: L-Erythro-4-Hydroxyglutamate:2-Oxoglutarate Aminotransferase | 2-Oxoglutarate + erythro-4-hydroxy-L-glutamate(1-) -> 4-hydroxy-2-oxoglutarate(2-) + L-glutamate | cytosol | 2.6.1.1 | SGK_RS09355 or SGK_RS10070 or SGK_RS08465 | -
GLU5K: glutamate 5-kinase | ATP + L-glutamate -> ADP + L-Glutamate 5-phosphate | cytosol | 2.7.2.11 | 1157435.3.523.peg | -
G5SDr: Glutamate-5-semialdehyde dehydrogenase, reversible | L-Glutamate 5-phosphate + H+ + NADPH <-> L-Glutamate 5-semialdehyde + NADP+ + phosphate | cytosol | 1.2.1.41 | 1157435.3.522.peg | -
ORNTAC: ornithine transacetylase | N(2)-acetyl-L-ornithine + L-glutamate <-> N-acetyl-L-glutamate(2-) + Ornithine | cytosol | 2.3.1.35 | 1157435.3.1291_17.peg | -
ORNCD: ornithine cyclodeaminase | Ornithine -> Ammonium + L-proline | cytosol | 4.3.1.12 | 1157435.3.1273.peg | -
P5CRyr: L-ProlineNADP+ 5-oxidoreductase | NADP+ + L-proline <-> 1-Pyrroline-5-carboxylate + 2 H+ + NADPH | cytosol | 1.5.1.2 | SGK_RS05880 | -
PRO1x: L-ProlineNAD+ 5-Oxidoreductase | NAD+ + L-proline -> 1-Pyrroline-5-carboxylate + 2 H+ + NADH | cytosol | 1.5.1.2, 1.5.99.8 | SGK_RS05880 | -
MTAN: methylthioadenosine nucleosidase | 5-Methylthioadenosine + H2O -> 5-Methylthio-D-ribose + Adenine | cytosol | 3.2.2.16 | SGK_RS08405 and SGK_RS08405 | -